Heme biosynthesis in Plasmodium falciparum 3D7
Subsystem of ipfasbml (Nexia23/Plasmodium_abs_FBA), a genome-scale metabolic model of Plasmodium falciparum 3D7. It holds 12 reactions and 11 genes.

1. Coproporphyrinogen:oxygen oxidoreductase(decarboxylating) (R03220_c), EC 1.3.3.3
   Oxygen + 2 H+ + Coproporphyrinogen III ⇌ 2 H2O + 2 CO2 + Protoporphyrinogen IX  (cytoplasm)
   Genes: CPO [PF3D7_1142400]

2. 5-aminolevulinate hydro-lyase (adding 5-aminolevulinate and cyclizing; porphobilinogen-forming) (R00036_a), EC 4.2.1.24
   2 5-Aminolevulinate ⇌ 2 H2O + H+ + Porphobilinogen  (apicoplast)
   Genes: PBGS [PF3D7_1440300]

3. porphobilinogen:(4-[2-carboxyethyl]-3-[carboxymethyl]pyrrol-2-yl)methyltransferase (hydrolysing); (R00084_a), EC 2.5.1.61
   H2O + 4 Porphobilinogen ⇌ 4 NH3 + Hydroxymethylbilane  (apicoplast)
   Genes: PBGD [PF3D7_1209600]

4. Hydroxymethylbilane hydro-lyase(cyclizing) (R03165_a), EC 4.2.1.75
   Hydroxymethylbilane ⇌ H2O + Uroporphyrinogen III  (apicoplast)

5. Uroporphyrinogen-III carboxy-lyase (R03197_a), EC 4.1.1.37
   4 H+ + Uroporphyrinogen III ⇌ 4 CO2 + Coproporphyrinogen III  (apicoplast)
   Genes: UROD [PF3D7_0607300]

6. Uroporphyrinogen I carboxy-lyase (R04972_a), EC 4.1.1.37
   4 H+ + Uroporphyrinogen I → 4 CO2 + Coproporphyrinogen I  (apicoplast)
   Genes: UROD [PF3D7_0607300]

7. succinyl-CoA:glycine C-succinyltransferase (decarboxylating) (R00830_m), EC 2.3.1.37
   Glycine + H+ + Succinyl-CoA → CoA + CO2 + 5-Aminolevulinate  (mitochondrion)
   Genes: ALAS [PF3D7_1246100]

8. protoporphyrinogen-IX:oxygen oxidoreductase (R03222_m), EC 1.3.3.4
   3 Oxygen + Protoporphyrinogen IX ⇌ 3 Hydrogen peroxide + Protoporphyrin  (mitochondrion)
   Genes: PPO [PF3D7_1028100]

9. protoheme ferro-lyase (protoporphyrin-forming) (R00310_m), EC 4.99.1.1
   Protoporphyrin + Fe2+ ⇌ Heme + 2 H+  (mitochondrion)
   Genes: FC [PF3D7_1364900]

10. Cytochrome c apocytochrome-c-lyase (R02480_m), EC 4.4.1.17
   Heme + Apocytochrome c → Cytochrome c  (mitochondrion)
   Genes: CCHL [PF3D7_1224600] or CC1HL [PF3D7_1203600]

11. protoheme IX farnesyltransferase (R07411_m), EC 2.5.1.-
   H2O + Heme + trans,trans-Farnesyl diphosphate ⇌ Diphosphate + Heme O  (mitochondrion)
   Genes: COX10 [PF3D7_0519300]

12. rxn05121 (R07412_m)
   Heme O ⇌ Heme A  (mitochondrion)
   Genes: COX15 [PF3D7_1435000]